UDP-alpha-D-glucuronate biosynthesis (from myo-inositol) in Phytophthora infestans
Subsystem of phaeogem Phytophthora infestans, a genome-scale metabolic model of Phytophthora infestans. It holds 3 reactions and 4 genes.

reaction | equation | compartment | EC | gene rule | PMID
2.7.7.44-RXN: UTP:1-phospho-alpha-D-glucuronate uridylyltransferase | H+ + α-D-glucuronate 1-phosphate + UTP <-> UDP-α-D-glucuronate + diphosphate | cytosol | - | PITG_10315T0 | -
MYO-INOSITOL-OXYGENASE-RXN: myo-Inositol:oxygen oxidoreductase | dioxygen + myo-inositol -> aldehydo-D-glucuronate + H2O + H+ | cytosol | - | (PITG_18361T0 and PITG_18364T0) or (PITG_06479T0) | -
RXN-14693 | D-glucopyranuronate <-> aldehydo-D-glucuronate | cytosol | - | - | -